1155766.14 (emmamglass/PATHGENN): Carbon fixation in photosynthetic organisms
Organism: Enterococcus faecium Aus0004
3 reactions and 7 genes.
The model file names no subsystems; reactions are grouped by the subsystem or pathway that their identifiers have in BiGG, VMH, KEGG or MetaCyc, so a group may be only a fragment of its pathway.
The model names genes by KEGG entries, such as efc:EFAU004_01712. These are probably homologs, not this organism's own genes.

- 6-O-phosphonato-beta-D-fructofuranose + Phosphate → Acetylphosphate + D-Erythrose4-phosphate + H2O in the cytosol. D-fructose-6-phosphate D-erythrose-4-phosphate-lyase (adding phosphate, acetyl-phosphate-forming) (EC 4.1.2.22), encoded by efc:EFAU004_01712 or efc:EFAU004_01713.
- Glycerone-phosphate + D-Erythrose4-phosphate ⇌ Sedoheptulose 1,7-bisphosphate in the cytosol. Sedoheptulose 1,7-Bisphosphate D-Glyceraldehyde-3-Phosphate-Lyase (EC 4.1.2.-, 4.1.2.13), encoded by efc:EFAU004_00695 or efc:EFAU004_00358 or efc:EFAU004_00701.
- D-fructose-6-phosphate + Glyceraldehyde3-phosphate ⇌ D-Xylulose5-phosphate + D-Erythrose4-phosphate in the cytosol. Transketolase, Putative (EC 2.2.1.1), encoded by efc:EFAU004_01009 or apv:Apar_0129.

Genes: efc:EFAU004_01712, efc:EFAU004_01713, efc:EFAU004_00695, efc:EFAU004_00358, efc:EFAU004_00701, efc:EFAU004_01009, apv:Apar_0129